Path2Models BMID000000140220: Thiamine metabolism
Organism: Chromobacterium violaceum (strain ATCC 12472 / DSM 30191 / JCM 1249 / NBRC 12614 / NCIMB 9131 / NCTC 9757)
10 reactions and 12 genes.
The model assigns no subsystems; reactions are grouped by the KEGG pathway of their KEGG reaction, so a group may be only a fragment of its pathway. Arrows are two-way because the pipeline did not curate directions.

1. L-cysteine:[ThiI] sulfurtransferase, EC 2.8.1.7
   L-cysteine zwitterion + [Enzyme]-cysteine <=> L-alanine zwitterion + [Enzyme]-S-sulfanylcysteine  (intracellular)
   Genes: CV_RS05360 [CV_1094]
   KEGG R07460

2. ATP:4-methyl-5-(2-hydroxyethyl)-thiazole 2-phosphotransferase, EC 2.7.1.50
   H(+) + ADP + 4-methyl-5-(2-phosphonatooxyethyl)thiazole(2-) <=> ATP + 5-(2-hydroxyethyl)-4-methylthiazole  (intracellular)
   Genes: CV_RS22500 [CV_0024] or MetaCyc_GHUD_24_MONOMER
   KEGG R04448

3. ATP:4-amino-2-methyl-5-phosphomethylpyrimidine phosphotransferase, EC 2.7.4.7
   2-Methyl-4-amino-5-hydroxymethylpyrimidine diphosphate + ADP <=> ATP + 4-amino-2-methyl-5-phosphonatomethylpyrimidine(2-)  (intracellular)
   Genes: thiD [CV_0151] or MetaCyc_GHUD_151_MONOMER
   KEGG R04509

4. ATP:4-amino-5-hydroxymethyl-2-methylpyrimidine 5-phosphotransferase, EC 2.7.1.49
   H(+) + ADP + 4-amino-2-methyl-5-phosphonatomethylpyrimidine(2-) <=> ATP + 4-amino-5-hydroxymethyl-2-methylpyrimidine  (intracellular)
   Genes: thiD [CV_0151] or MetaCyc_GHUD_151_MONOMER
   KEGG R03471

5. R03472
   4-amino-5-hydroxymethyl-2-methylpyrimidine <=> 5-amino-1-(5-phosphonato-D-ribosyl)imidazol-3-ium  (intracellular)
   Genes: thiC [CV_0235]
   KEGG R03472

6. 2-methyl-4-amino-5-hydroxymethylpyrimidine-diphosphate:4-methyl-5-(2-phosphoethyl)-thiazole 2-methyl-4-aminopyridine-5-methenyltransferase, EC 2.5.1.3
   H(+) + 2-Methyl-4-amino-5-hydroxymethylpyrimidine diphosphate + 4-methyl-5-(2-phosphonatooxyethyl)thiazole(2-) <=> diphosphate(3-) + thiamine(1+) monophosphate(2-)  (intracellular)
   Genes: thiE [CV_0150] or MetaCyc_GHUD_150_MONOMER
   KEGG R03223

7. ATP:thiamin-phosphate phosphotransferase, EC 2.7.4.16
   ATP + thiamine(1+) monophosphate(2-) <=> ADP + Thiamine diphosphate  (intracellular)
   Genes: thiL [CV_2392] or MetaCyc_GHUD_2448_MONOMER
   KEGG R00617

8. Thiamin diphosphate phosphohydrolase, EC 3.6.1.15
   H2O + Thiamine diphosphate <=> H(+) + thiamine(1+) monophosphate(2-) + phosphate  (intracellular)
   Genes: thiL [CV_2392]
   KEGG R00615

9. 1-Deoxy-D-xylulose-5-phosphate pyruvate-lyase (carboxylating), EC 2.2.1.7
   H(+) + pyruvate + D-glyceraldehyde 3-phosphate <=> CO(2) + 1-deoxy-D-xylulose 5-phosphate(2-)  (intracellular)
   Genes: dxs [CV_2692] or MetaCyc_GHUD_2751_MONOMER
   KEGG R05636

10. 2-(2-carboxy-4-methylthiazol-5-yl)ethyl phosphate isomerase, EC 5.3.99.10
   2-(2-carboxy-4-methylthiazol-5-yl)ethyl phosphate <=> (R,Z)- 2-(2-carboxy-4-methylthiazol-5(2H)-ylidene)ethyl phosphate  (intracellular)
   KEGG R09977

Genes: thiL, MetaCyc_GHUD_2448_MONOMER, CV_RS05360, thiC, CV_RS22500, MetaCyc_GHUD_24_MONOMER, thiD, MetaCyc_GHUD_151_MONOMER, thiE, MetaCyc_GHUD_150_MONOMER, dxs, MetaCyc_GHUD_2751_MONOMER